AGORA2 Veillonella parvula Te3 DSM 2008: Methionine and cysteine metabolism
Organism: Veillonella parvula Te3 DSM 2008
17 reactions and 17 genes.

- Acetyl-CoA + L-homoserine <-> O-Acetyl-L-homoserine + CoA in the cytosol. homoserine O-trans-acetylase (EC 2.3.1.31), encoded by 479436.6.260.peg.
- O-Acetyl-L-homoserine + Reduced thioredoxin + thiosulfate(2-) <-> Acetate + H+ + L-homocysteine + Sulfite + Oxidized thioredoxin in the cytosol. O-Acetyl-L-homoserine acetate-lyase (EC 2.5.1.49), encoded by 479436.15.peg.269.
- O-Acetyl-L-serine + Reduced thioredoxin + thiosulfate(2-) <-> Acetate + L-cysteine + H+ + Sulfite + Oxidized thioredoxin in the cytosol. cysteine synthase (Thiosulfate) (EC 2.5.1.47), encoded by 479436.15.peg.141 or 479436.15.peg.1568.
- L-cysteine + H2O -> Hydrogen sulfide + Ammonium + Pyruvate in the cytosol. Cysteine Desulfhydrase (EC 4.4.1.1), no gene assigned.
- O-Acetyl-L-serine + Hydrogen sulfide -> Acetate + L-cysteine + H+ in the cytosol. cysteine synthase (EC 2.5.1.47), encoded by 479436.6.137_5.peg or 479436.6.1541_5.peg.
- O-Acetyl-L-homoserine + L-cysteine -> Acetate + L-cystathionine + H+ in the cytosol. O-Acetyl-L-homoserine succinate-lyase (adding cysteine) (EC 2.5.1.48), encoded by 479436.6.258.peg.
- L-cysteine + O-Succinyl-L-homoserine -> L-cystathionine + H+ + Succinate in the cytosol. O-succinylhomoserine lyase (L-cysteine) (EC 2.5.1.48), encoded by 479436.15.peg.1274.
- H2O + O-Succinyl-L-homoserine <-> 2-Oxobutanoate + H+ + Ammonium + Succinate in the cytosol. O-succinylhomoserine lyase (elimination), reversible (EC 4.2.99.9), encoded by 479436.15.peg.266.
- Hydrogen sulfide + O-Succinyl-L-homoserine -> H+ + L-homocysteine + Succinate in the cytosol. O-succinylhomoserine lyase (H2S), irreversible (EC 4.2.99.9), encoded by 479436.15.peg.266.
- S-Adenosyl-L-homocysteine + H2O <-> Adenosine + L-homocysteine in the cytosol. Adenosylhomocysteinase (EC 3.3.1.1), encoded by 479436.15.peg.940.
- L-homocysteine + L-serine -> L-cystathionine + H2O in the cytosol. Cystathionine Beta-Synthase (EC 4.2.1.22), encoded by 479436.6.137_5.peg or 479436.6.1541_5.peg.
- S-Adenosyl-L-methionine + L-homocysteine -> S-Adenosyl-L-homocysteine + H+ + L-methionine in the cytosol. homocysteine S-methyltransferase (EC 2.1.1.10), encoded by 479436.6.350.peg.
- ATP + H2O + L-methionine -> S-Adenosyl-L-methionine + phosphate + Diphosphate in the cytosol. Methionine Adenosyltransferase (EC 2.5.1.6), encoded by 479436.15.peg.838.
- L-Methionine Sulfoxide + Reduced thioredoxin <-> H2O + L-methionine + Oxidized thioredoxin in the cytosol. L-methionine-S-oxide reductase, reversible (EC 1.8.4.13, 1.8.4.14), encoded by 479436.15.peg.619.
- 5-Methyltetrahydrofolate + L-homocysteine -> H+ + L-methionine + 5,6,7,8-Tetrahydrofolate in the cytosol. Methionine Synthase (EC 2.1.1.13), encoded by 479436.6.1809.peg.
- Acetyl-CoA + L-serine -> O-Acetyl-L-serine + CoA in the cytosol. Serine acetyltransferase (EC 2.3.1.30), encoded by 479436.6.138_1.peg.
- L-serine -> Ammonium + Pyruvate in the cytosol. L-Serine Ammonia-Lyase Ec:4.3.1.17, encoded by 479436.15.peg.1511 and 479436.15.peg.1512.